One subsystem of Flavobacterium_sp__A33_bc77__testmultiplegenomes_RAST_fbamodel_SEED_model (TheMEMOLab/SalmonMicrobialGenomeAtlas_SMGA), a genome-scale metabolic model of Flavobacterium sp.: 4 reactions and 5 genes.
The model file names no subsystems; reactions are grouped by the subsystem or pathway that their identifiers have in BiGG, VMH, KEGG or MetaCyc, so a group may be only a fragment of its pathway.

- Glucose-1-phosphate + TTP → PPi + dTDPglucose in the cytosol_0. dTTP:alpha-D-glucose-1-phosphate thymidylyltransferase (EC 2.7.7.24), encoded by Flavobacterium_sp._A33_bc77__testmultiplegenomes.RAST.CDS.2472 or Flavobacterium_sp._A33_bc77__testmultiplegenomes.RAST.CDS.3216.
- dTDPglucose → H2O + dTDP-4-oxo-6-deoxy-D-glucose in the cytosol_0. dTDPglucose 4,6-hydro-lyase (EC 4.2.1.46), encoded by Flavobacterium_sp._A33_bc77__testmultiplegenomes.RAST.CDS.3214.
- dTDP-4-oxo-6-deoxy-D-glucose ⇌ dTDP-4-oxo-L-rhamnose in the cytosol_0. dTDP-4-dehydro-6-deoxy-D-glucose 3,5-epimerase (EC 5.1.3.13), encoded by Flavobacterium_sp._A33_bc77__testmultiplegenomes.RAST.CDS.3210.
- NADP + dTDP-rhamnose ⇌ NADPH + H+ + dTDP-4-oxo-L-rhamnose in the cytosol_0. dTDP-6-deoxy-L-mannose:NADP+ 4-oxidoreductase (EC 1.1.1.133), encoded by Flavobacterium_sp._A33_bc77__testmultiplegenomes.RAST.CDS.3212.

Subsystem: Streptomycin biosynthesis